P1_G9 (Mvgnu/glyclact): Lysine metabolism
Organism: an organism or community that the file does not name
10 reactions and 6 genes.
The model file names no subsystems; reactions are grouped by the subsystem or pathway that their identifiers have in BiGG, VMH, KEGG or MetaCyc, so a group may be only a fragment of its pathway.

reaction | equation | compartment | EC | gene rule | PMID
L-aminoadipate-semialdehyde dehydrogenase (NADH) | L 2 Aminoadipate 6 semialdehyde + H2O + Nicotinamide adenine dinucleotide → L 2 Aminoadipate + 2 H+ + Nicotinamide adenine dinucleotide - reduced | cytosol | 1.2.1.31 | - | -
2 aminoadipate transaminase | 2 Oxoadipate + L-Glutamate ⇌ L 2 Aminoadipate + 2-Oxoglutarate | cytosol | 2.6.1.39 | IAELPNJJ_03575 | -
5-aminopentanoate:2-oxoglutarate aminotransferase | 5-Aminopentanoate + 2-Oxoglutarate ⇌ L-Glutamate + 5-Oxopentanoate | cytosol | 2.6.1.48 | IAELPNJJ_04357 | -
Glutarate-semialdehyde:NAD+ oxidoreductase | H2O + Nicotinamide adenine dinucleotide + 5-Oxopentanoate ⇌ Glutarate + 2 H+ + Nicotinamide adenine dinucleotide - reduced | cytosol | 1.2.1.20 | IAELPNJJ_04358 | -
Glutaryl-CoA synthetase | ATP + Coenzyme A + Glutarate → ADP + Glutaryl-CoA mitochondria + Phosphate | cytosol | 6.2.1.6 | IAELPNJJ_00799 | -
Glutaryl CoAdihydrolipoamide S succinyltransferase | S-Glutaryldihydrolipoamide + Coenzyme A ⇌ Dihydrolipoamide + Glutaryl-CoA mitochondria | cytosol | 2.3.1.61 | - | -
Glutarate hydroxylase | 2-Oxoglutarate + Glutarate + O2 → (S)-2-Hydroxyglutarate + CO2 + Succinate | cytosol | - | IAELPNJJ_04360 | -
Cadaverine aminotranferase | 1,5-Diaminopentane + 2-Oxoglutarate → L-Glutamate + H2O + H+ + Piperideine | cytosol | - | - | -
Piperideine dehydrogenase | 2 H2O + Nicotinamide adenine dinucleotide + Piperideine → 5-Aminopentanoate + H+ + Nicotinamide adenine dinucleotide - reduced | cytosol | 1.5.1 | IAELPNJJ_02570 | -
2 Oxoadipatelipoamde 2 oxidoreductase decarboxylating and acceptor succinylating | 2 Oxoadipate + H+ + Lipoamide → S-Glutaryldihydrolipoamide + CO2 | cytosol | 1.2.4.2 | - | -

Genes: IAELPNJJ_03575, IAELPNJJ_04357, IAELPNJJ_00799, IAELPNJJ_04360, IAELPNJJ_04358, IAELPNJJ_02570